Unassigned in Staphylococcus aureus subsp aureus 333
Subsystem of AGORA2 Staphylococcus aureus subsp aureus 333, a genome-scale metabolic model of Staphylococcus aureus subsp aureus 333, version 2.01. It holds 5 reactions and 4 genes.

reaction | equation | compartment | EC | gene rule | PMID
Propanoate:CoA ligase (AMP-forming) irreversible | ATP + H+ + Propionate => Propinol adenylate + Diphosphate | cytosol | - | B704_RS0111780 | -
Propinol Adenylate:Coa Ligase (AMP-Forming) Ec:6.2.1.17 Ec:6.2.1.1 | Propinol adenylate + CoA <=> AMP + H+ + Propanoyl-CoA | cytosol | 6.2.1.17 | B704_RS0111780 | -
ATP:(R)-Glycerate 3-Phosphotransferase Ec:2.7.1.31 | ATP + D-glycerate => 3-Phospho-D-glycerate + ADP + H+ | cytosol | 2.7.1.31 | B704_RS0111370 or B704_RS0106040 | -
Isocitrate:NADP+ Oxidoreductase (Decarboxylating) Ec:1.1.1.42 | Isocitrate + NADP+ <=> oxalatosuccinate(3-) + H+ + NADPH | cytosol | 1.1.1.42 | B704_RS0106405 | -
Oxalosuccinate:NADP+ Oxidoreductase (Decarboxylating) Ec:1.1.1.42 | oxalatosuccinate(3-) + H+ => 2-Oxoglutarate + CO2 | cytosol | 1.1.1.42 | B704_RS0106405 | -